One subsystem of MAGs_co_5657 (ParkinsonLab/ChickenGIT_modeling), a genome-scale metabolic model of an organism or community that the file does not name: 5 reactions and 1 gene.

- L-Serine => NH3 + Pyruvate in the cytosol. L-serine ammonia-lyase (EC 4.3.1.17, 4.2.1.13), no gene assigned.
- L-Serine <=> H2O + Dehydroalanine in the cytosol. L-Serine hydro-lyase (deaminating) (EC 4.3.1.17, 4.2.1.13), no gene assigned.
- H2O + Dehydroalanine => NH3 + Pyruvate in the cytosol. 2-Aminoacrylate aminohydrolase (EC 4.3.1.17, 4.2.1.13), no gene assigned.
- H2O + Glycine + 5-10-Methylenetetrahydrofolate <=> L-Serine + Tetrahydrofolate in the cytosol. 5,10-Methylenetetrahydrofolate:glycine hydroxymethyltransferase (EC 2.1.2.1), encoded by MAGs_co_5657_fna2_173898_172645.
- L-Serine + H4MPT => H2O + Glycine + 5,10-Methylenetetrahydromethanopterin in the cytosol. 5,10-methylenetetrahydromethanopterin:glycine hydroxymethyltransferase (EC 2.1.2.1), encoded by MAGs_co_5657_fna2_173898_172645. Closed in the default model.

Subsystem: glycine betaine degradation III